Model Exported from COBRA Toolbox (emilpaulitz/PCM): Carotenoid metabolism
Organism: an organism or community that the file does not name
71 reactions and 12 genes.

1. carotenoid beta-end group lyase (decyclizing) (R05341), EC 5.5.1.19
   Lycopene + 0.448082 prot_standard -> gamma-carotene  (chloroplast)

2. carotenoid beta-end group lyase (decyclizing) (R03824), EC 5.5.1.19
   gamma-carotene + 0.448082 prot_standard -> beta-Carotene  (chloroplast)

3. beta-carotene,reduced ferredoxin [iron-sulfur] cluster:oxygen 3-oxidoreductase (R07558_EXP_1), EC 1.14.15.24
   O2, oxygen + 2 H+, proton + 2 Reduced ferredoxin + beta-Carotene + 25.9016 prot_G01100 -> H2O, water + 2 Oxidized ferredoxin + beta-Cryptoxanthin  (chloroplast)
   Genes: ATAre_2_4G32520

4. (reversible) (R06961_REV)
   2 H2O, water + 2 delta-Carotene + 0.448082 prot_standard -> O2, oxygen + 2 alpha-Zeacarotene  (chloroplast)
   Note: GPR unknown but connects the carotenoid metabolism

5. zeaxanthin,NADH:oxygen oxidoreductase (R06946), EC 1.14.15.21
   O2, oxygen + 2 H+, proton + 2 Reduced ferredoxin + Zeaxanthin + 1.79385 prot_G01480 -> H2O, water + 2 Oxidized ferredoxin + Antheraxanthin  (chloroplast)
   Genes: ATAre_2_5G65190

6. alpha-carotene,reduced ferredoxin [iron-sulfur] cluster:oxygen 3-oxidoreductase (reversible) (R07530_REV_EXP_1), EC 1.14.15.24
   H2O, water + 2 Oxidized ferredoxin + Zeinoxanthin + 20.9024 prot_G01100 -> O2, oxygen + 2 H+, proton + 2 Reduced ferredoxin + alpha-Carotene  (chloroplast)
   Genes: ATAre_2_4G32520

7. zeaxanthin,NADH:oxygen oxidoreductase (R06947), EC 1.14.15.21
   O2, oxygen + 2 H+, proton + 2 Reduced ferredoxin + Antheraxanthin + 1.50823 prot_G01480 -> H2O, water + 2 Oxidized ferredoxin + Violaxanthin  (chloroplast)
   Genes: ATAre_2_5G65190

8. alpha-carotene,reduced ferredoxin [iron-sulfur] cluster:oxygen 3-oxidoreductase (reversible) (R07530_REV_EXP_2), EC 1.14.15.24
   H2O, water + 2 Oxidized ferredoxin + Zeinoxanthin + 0.53664 prot_G01242 -> O2, oxygen + 2 H+, proton + 2 Reduced ferredoxin + alpha-Carotene  (chloroplast)
   Genes: ATAre_2_5G50920

9. rxn04770 (R06961)
   O2, oxygen + 2 alpha-Zeacarotene + 0.448082 prot_standard -> 2 H2O, water + 2 delta-Carotene  (chloroplast)
   Note: GPR unknown but connects the carotenoid metabolism

10. zeinoxanthin,[reduced NADPH---hemoprotein reductase]:oxygen oxidoreductase (3-hydroxylating) (reversible) (R07531_REV), EC 1.14.14.158
   H2O, water + [Oxidized NADPH---hemoprotein reductase] + Lutein + 8.69093 prot_G00828 -> O2, oxygen + H+, proton + [Reduced NADPH---hemoprotein reductase] + Zeinoxanthin  (chloroplast)
   Genes: ATAre_2_3G48330

11. alpha-carotene,reduced ferredoxin [iron-sulfur] cluster:oxygen 3-oxidoreductase (R07530_EXP_1), EC 1.14.15.24
   O2, oxygen + 2 H+, proton + 2 Reduced ferredoxin + alpha-Carotene + 22.594 prot_G01100 -> H2O, water + 2 Oxidized ferredoxin + Zeinoxanthin  (chloroplast)
   Genes: ATAre_2_4G32520

12. echinenone,reduced ferredoxin [iron-sulfur] cluster:oxygen 3-oxidoreductase (reversible) (R07561_REV_EXP_1), EC 1.14.15.24
   H2O, water + 2 Oxidized ferredoxin + 3'-Hydroxyechinenone + 23.4681 prot_G01100 -> O2, oxygen + 2 H+, proton + 2 Reduced ferredoxin + Echinenone  (chloroplast)
   Genes: ATAre_2_4G32520

13. alpha-carotene,reduced ferredoxin [iron-sulfur] cluster:oxygen 3-oxidoreductase (R07530_EXP_2), EC 1.14.15.24
   O2, oxygen + 2 H+, proton + 2 Reduced ferredoxin + alpha-Carotene + 0.559052 prot_G01242 -> H2O, water + 2 Oxidized ferredoxin + Zeinoxanthin  (chloroplast)
   Genes: ATAre_2_5G50920

14. echinenone,reduced ferredoxin [iron-sulfur] cluster:oxygen 3-oxidoreductase (reversible) (R07561_REV_EXP_2), EC 1.14.15.24
   H2O, water + 2 Oxidized ferredoxin + 3'-Hydroxyechinenone + 0.575142 prot_G01242 -> O2, oxygen + 2 H+, proton + 2 Reduced ferredoxin + Echinenone  (chloroplast)
   Genes: ATAre_2_5G50920

15. zeinoxanthin,[reduced NADPH---hemoprotein reductase]:oxygen oxidoreductase (3-hydroxylating) (R07531), EC 1.14.14.158
   O2, oxygen + H+, proton + [Reduced NADPH---hemoprotein reductase] + Zeinoxanthin + 17.8063 prot_G00828 -> H2O, water + [Oxidized NADPH---hemoprotein reductase] + Lutein  (chloroplast)
   Genes: ATAre_2_3G48330

16. echinenone,reduced ferredoxin [iron-sulfur] cluster:oxygen 3-oxidoreductase (reversible) (R07562_REV_EXP_1), EC 1.14.15.24
   H2O, water + 2 Oxidized ferredoxin + 3-Hydroxyechinenone + 23.2584 prot_G01100 -> O2, oxygen + 2 H+, proton + 2 Reduced ferredoxin + Echinenone  (chloroplast)
   Genes: ATAre_2_4G32520

17. beta-carotene,reduced ferredoxin [iron-sulfur] cluster:oxygen 3-oxidoreductase (R07558_EXP_2), EC 1.14.15.24
   O2, oxygen + 2 H+, proton + 2 Reduced ferredoxin + beta-Carotene + 0.981764 prot_G01242 -> H2O, water + 2 Oxidized ferredoxin + beta-Cryptoxanthin  (chloroplast)
   Genes: ATAre_2_5G50920

18. echinenone,reduced ferredoxin [iron-sulfur] cluster:oxygen 3-oxidoreductase (reversible) (R07562_REV_EXP_2), EC 1.14.15.24
   H2O, water + 2 Oxidized ferredoxin + 3-Hydroxyechinenone + 0.612239 prot_G01242 -> O2, oxygen + 2 H+, proton + 2 Reduced ferredoxin + Echinenone  (chloroplast)
   Genes: ATAre_2_5G50920

19. beta-cryptoxanthin,reduced ferredoxin [iron-sulfur] cluster:oxygen 3-oxidoreductase (R07559_EXP_1), EC 1.14.15.24
   O2, oxygen + 2 H+, proton + 2 Reduced ferredoxin + beta-Cryptoxanthin + 22.9671 prot_G01100 -> H2O, water + 2 Oxidized ferredoxin + Zeaxanthin  (chloroplast)
   Genes: ATAre_2_4G32520

20. 3'-hydroxyechinenone,reduced ferredoxin [iron-sulfur] cluster:oxygen 3-oxidoreductase (reversible) (R07569_REV_EXP_1), EC 1.14.15.24
   H2O, water + 2 Oxidized ferredoxin + Adonixanthin + 21.3448 prot_G01100 -> O2, oxygen + 2 H+, proton + 2 Reduced ferredoxin + 3'-Hydroxyechinenone  (chloroplast)
   Genes: ATAre_2_4G32520

21. beta-cryptoxanthin,reduced ferredoxin [iron-sulfur] cluster:oxygen 3-oxidoreductase (R07559_EXP_2), EC 1.14.15.24
   O2, oxygen + 2 H+, proton + 2 Reduced ferredoxin + beta-Cryptoxanthin + 0.634635 prot_G01242 -> H2O, water + 2 Oxidized ferredoxin + Zeaxanthin  (chloroplast)
   Genes: ATAre_2_5G50920

22. 3'-hydroxyechinenone,reduced ferredoxin [iron-sulfur] cluster:oxygen 3-oxidoreductase (reversible) (R07569_REV_EXP_2), EC 1.14.15.24
   H2O, water + 2 Oxidized ferredoxin + Adonixanthin + 0.587148 prot_G01242 -> O2, oxygen + 2 H+, proton + 2 Reduced ferredoxin + 3'-Hydroxyechinenone  (chloroplast)
   Genes: ATAre_2_5G50920

23. echinenone,reduced ferredoxin [iron-sulfur] cluster:oxygen 3-oxidoreductase (R07561_EXP_1), EC 1.14.15.24
   O2, oxygen + 2 H+, proton + 2 Reduced ferredoxin + Echinenone + 25.7527 prot_G01100 -> H2O, water + 2 Oxidized ferredoxin + 3'-Hydroxyechinenone  (chloroplast)
   Genes: ATAre_2_4G32520

24. 3-hydroxyechinenone,reduced ferredoxin [iron-sulfur] cluster:oxygen 3-oxidoreductase (reversible) (R07570_REV_EXP_1), EC 1.14.15.24
   H2O, water + 2 Oxidized ferredoxin + Adonixanthin + 21.3448 prot_G01100 -> O2, oxygen + 2 H+, proton + 2 Reduced ferredoxin + 3-Hydroxyechinenone  (chloroplast)
   Genes: ATAre_2_4G32520

25. echinenone,reduced ferredoxin [iron-sulfur] cluster:oxygen 3-oxidoreductase (R07561_EXP_2), EC 1.14.15.24
   O2, oxygen + 2 H+, proton + 2 Reduced ferredoxin + Echinenone + 0.599858 prot_G01242 -> H2O, water + 2 Oxidized ferredoxin + 3'-Hydroxyechinenone  (chloroplast)
   Genes: ATAre_2_5G50920

26. 3-hydroxyechinenone,reduced ferredoxin [iron-sulfur] cluster:oxygen 3-oxidoreductase (reversible) (R07570_REV_EXP_2), EC 1.14.15.24
   H2O, water + 2 Oxidized ferredoxin + Adonixanthin + 0.587148 prot_G01242 -> O2, oxygen + 2 H+, proton + 2 Reduced ferredoxin + 3-Hydroxyechinenone  (chloroplast)
   Genes: ATAre_2_5G50920

27. echinenone,reduced ferredoxin [iron-sulfur] cluster:oxygen 3-oxidoreductase (R07562_EXP_1), EC 1.14.15.24
   O2, oxygen + 2 H+, proton + 2 Reduced ferredoxin + Echinenone + 25.7527 prot_G01100 -> H2O, water + 2 Oxidized ferredoxin + 3-Hydroxyechinenone  (chloroplast)
   Genes: ATAre_2_4G32520

28. alpha-carotene,[reduced NADPH---hemoprotein reductase]:oxygen oxidoreductase (3-hydroxylating) (reversible) (R07850_REV), EC 1.14.14.158
   H2O, water + [Oxidized NADPH---hemoprotein reductase] + alpha-Cryptoxanthin + 6.05567 prot_G00828 -> O2, oxygen + H+, proton + [Reduced NADPH---hemoprotein reductase] + alpha-Carotene  (chloroplast)
   Genes: ATAre_2_3G48330

29. echinenone,reduced ferredoxin [iron-sulfur] cluster:oxygen 3-oxidoreductase (R07562_EXP_2), EC 1.14.15.24
   O2, oxygen + 2 H+, proton + 2 Reduced ferredoxin + Echinenone + 0.599858 prot_G01242 -> H2O, water + 2 Oxidized ferredoxin + 3-Hydroxyechinenone  (chloroplast)
   Genes: ATAre_2_5G50920

30. alpha-cryptoxanthin,reduced ferredoxin [iron-sulfur] cluster:oxygen 3-oxidoreductase (reversible) (R07851_REV_EXP_1), EC 1.14.15.24
   H2O, water + 2 Oxidized ferredoxin + Lutein + 21.824 prot_G01100 -> O2, oxygen + 2 H+, proton + 2 Reduced ferredoxin + alpha-Cryptoxanthin  (chloroplast)
   Genes: ATAre_2_4G32520

31. 3'-hydroxyechinenone,reduced ferredoxin [iron-sulfur] cluster:oxygen 3-oxidoreductase (R07569_EXP_1), EC 1.14.15.24
   O2, oxygen + 2 H+, proton + 2 Reduced ferredoxin + 3'-Hydroxyechinenone + 23.4681 prot_G01100 -> H2O, water + 2 Oxidized ferredoxin + Adonixanthin  (chloroplast)
   Genes: ATAre_2_4G32520

32. alpha-cryptoxanthin,reduced ferredoxin [iron-sulfur] cluster:oxygen 3-oxidoreductase (reversible) (R07851_REV_EXP_2), EC 1.14.15.24
   H2O, water + 2 Oxidized ferredoxin + Lutein + 0.509535 prot_G01242 -> O2, oxygen + 2 H+, proton + 2 Reduced ferredoxin + alpha-Cryptoxanthin  (chloroplast)
   Genes: ATAre_2_5G50920

33. 3'-hydroxyechinenone,reduced ferredoxin [iron-sulfur] cluster:oxygen 3-oxidoreductase (R07569_EXP_2), EC 1.14.15.24
   O2, oxygen + 2 H+, proton + 2 Reduced ferredoxin + 3'-Hydroxyechinenone + 0.575142 prot_G01242 -> H2O, water + 2 Oxidized ferredoxin + Adonixanthin  (chloroplast)
   Genes: ATAre_2_5G50920

34. 3-hydroxyechinenone,reduced ferredoxin [iron-sulfur] cluster:oxygen 3-oxidoreductase (R07570_EXP_1), EC 1.14.15.24
   O2, oxygen + 2 H+, proton + 2 Reduced ferredoxin + 3-Hydroxyechinenone + 23.2584 prot_G01100 -> H2O, water + 2 Oxidized ferredoxin + Adonixanthin  (chloroplast)
   Genes: ATAre_2_4G32520

35. 3-hydroxyechinenone,reduced ferredoxin [iron-sulfur] cluster:oxygen 3-oxidoreductase (R07570_EXP_2), EC 1.14.15.24
   O2, oxygen + 2 H+, proton + 2 Reduced ferredoxin + 3-Hydroxyechinenone + 0.612239 prot_G01242 -> H2O, water + 2 Oxidized ferredoxin + Adonixanthin  (chloroplast)
   Genes: ATAre_2_5G50920

36. alpha-carotene,[reduced NADPH---hemoprotein reductase]:oxygen oxidoreductase (3-hydroxylating) (R07850), EC 1.14.14.158
   O2, oxygen + H+, proton + [Reduced NADPH---hemoprotein reductase] + alpha-Carotene + 42.3588 prot_G00828 -> H2O, water + [Oxidized NADPH---hemoprotein reductase] + alpha-Cryptoxanthin  (chloroplast)
   Genes: ATAre_2_3G48330

37. cytochrome P-450 reductase (R08551), EC 1.6.2.4
   NADPH + [Oxidized NADPH---hemoprotein reductase] + 0.448082 prot_standard -> NADP+ + [Reduced NADPH---hemoprotein reductase]  (chloroplast)
   Note: Probably in the ER; noother way to reduce this compound was found

38. cytochrome P-450 reductase (reversible) (R08551_REV), EC 1.6.2.4
   NADP+ + [Reduced NADPH---hemoprotein reductase] + 0.448082 prot_standard -> NADPH + [Oxidized NADPH---hemoprotein reductase]  (chloroplast)
   Note: Probably in the ER; noother way to reduce this compound was found

39. alpha-cryptoxanthin,reduced ferredoxin [iron-sulfur] cluster:oxygen 3-oxidoreductase (R07851_EXP_1), EC 1.14.15.24
   O2, oxygen + 2 H+, proton + 2 Reduced ferredoxin + alpha-Cryptoxanthin + 0.122247 prot_G01100 -> H2O, water + 2 Oxidized ferredoxin + Lutein  (chloroplast)
   Genes: ATAre_2_4G32520

40. alpha-cryptoxanthin,reduced ferredoxin [iron-sulfur] cluster:oxygen 3-oxidoreductase (R07851_EXP_2), EC 1.14.15.24
   O2, oxygen + 2 H+, proton + 2 Reduced ferredoxin + alpha-Cryptoxanthin + 0.119238 prot_G01242 -> H2O, water + 2 Oxidized ferredoxin + Lutein  (chloroplast)
   Genes: ATAre_2_5G50920

41. beta-carotene,reduced ferredoxin [iron-sulfur] cluster:oxygen 3-oxidoreductase (R09747_EXP_1), EC 1.14.15.24
   2 O2, oxygen + 4 H+, proton + 4 Reduced ferredoxin + beta-Carotene + 25.9016 prot_G01100 -> 2 H2O, water + 4 Oxidized ferredoxin + Zeaxanthin  (chloroplast)
   Genes: ATAre_2_4G32520

42. zeaxanthin,NADH:oxygen oxidoreductase (R10070), EC 1.14.15.21
   2 O2, oxygen + 4 H+, proton + 4 Reduced ferredoxin + Zeaxanthin + 1.79385 prot_G01480 -> 2 H2O, water + 4 Oxidized ferredoxin + Violaxanthin  (chloroplast)
   Genes: ATAre_2_5G65190

43. violaxanthin:ascorbate oxidoreductase (R07178), EC 1.23.5.1
   Ascorbate + Violaxanthin + 0.0132402 prot_G00322 -> H2O, water + Dehydroascorbate + Antheraxanthin  (chloroplast)
   Genes: ATAre_2_1G17340

44. antheraxanthin:ascorbate oxidoreductase (R07179), EC 1.23.5.1
   Ascorbate + Antheraxanthin + 0.0132402 prot_G00322 -> H2O, water + Dehydroascorbate + Zeaxanthin  (chloroplast)
   Genes: ATAre_2_1G17340

45. beta-carotene,reduced ferredoxin [iron-sulfur] cluster:oxygen 3-oxidoreductase (R09747_EXP_2), EC 1.14.15.24
   2 O2, oxygen + 4 H+, proton + 4 Reduced ferredoxin + beta-Carotene + 0.981764 prot_G01242 -> 2 H2O, water + 4 Oxidized ferredoxin + Zeaxanthin  (chloroplast)
   Genes: ATAre_2_5G50920

46. carotenoid beta-end group lyase (decyclizing); 5.5.1.19 (R06962)
   delta-Carotene + 0.448082 prot_standard -> alpha-Carotene  (chloroplast)

47. carotenoid psi-end group lyase (decyclizing); 5.5.1.18 (R07840)
   delta-Carotene + 1.45721 prot_Q38932 -> epsilon-Carotene  (chloroplast)
   Genes: At5g57030

48. carotenoid psi-end group lyase (decyclizing); 5.5.1.18 (reversible) (R07840_REV)
   epsilon-Carotene + 2.03112 prot_Q38932 -> delta-Carotene  (chloroplast)
   Genes: At5g57030

49. carotenoid psi-end group lyase (decyclizing); 5.5.1.18 (reversible) (R06960_REV)
   alpha-Zeacarotene + 1.67564 prot_Q38932 -> all-trans-Neurosporene  (chloroplast)
   Genes: At5g57030

50. carotenoid beta-end group lyase (decyclizing); 5.5.1.19 (R04801)
   all-trans-Neurosporene + 61.163 prot_Q38933 -> beta-Zeacarotene  (chloroplast)
   Genes: At3g10230

51. carotenoid beta-end group lyase (decyclizing); 5.5.1.19 (reversible) (R04801_REV)
   beta-Zeacarotene + 61.163 prot_Q38933 -> all-trans-Neurosporene  (chloroplast)
   Genes: At3g10230

52. carotenoid psi-end group lyase (decyclizing); 5.5.1.18 (R06960)
   all-trans-Neurosporene + 1.15084 prot_Q38932 -> alpha-Zeacarotene  (chloroplast)
   Genes: At5g57030

53. carotenoid beta-end group lyase (decyclizing); 5.5.1.19 (R07856)
   beta-Zeacarotene + 61.163 prot_Q38933 -> 7,8-Dihydro-beta-carotene  (chloroplast)
   Genes: At3g10230

54. carotenoid beta-end group lyase (decyclizing); 5.5.1.19 (reversible) (R07856_REV)
   7,8-Dihydro-beta-carotene + 61.163 prot_Q38933 -> beta-Zeacarotene  (chloroplast)
   Genes: At3g10230

55. carotenoid psi-end group lyase (decyclizing); 5.5.1.18 (R06963)
   Lycopene + 2.06974 prot_G01253 -> delta-Carotene  (chloroplast)
   Genes: ATAre_2_5G55240

56. geranylgeranyl-diphosphate:geranylgeranyl-diphosphate geranylgeranyltransferase (prephytoene-diphosphate-forming); 2.5.2.32 (R02065), EC 2.5.1.32, 2.5.1.148
   2 Geranylgeranyl_diphosphate + 208.583 prot_G01473 -> Diphosphate, Pyrophosphate + Prephytoene diphosphate  (chloroplast)
   Genes: ATAre_2_5G24780

57. geranylgeranyl-diphosphate:geranylgeranyl-diphosphate geranylgeranyltransferase (prephytoene-diphosphate-forming); 2.5.2.32 (reversible) (R02065_REV), EC 2.5.1.32, 2.5.1.148
   Diphosphate, Pyrophosphate + Prephytoene diphosphate + 208.583 prot_G01473 -> 2 Geranylgeranyl_diphosphate  (chloroplast)
   Genes: ATAre_2_5G24780

58. prephytoene diphosphate:geranylgeranyl-diphosphate geranylgeranyltransferase; 2.5.2.32 (reversible) (R04218_REV), EC 2.5.1.32
   Diphosphate, Pyrophosphate + 15-cis-Phytoene + 248.688 prot_P37271 -> Prephytoene diphosphate  (chloroplast)
   Genes: At5g17230

59. prephytoene diphosphate:geranylgeranyl-diphosphate geranylgeranyltransferase; 2.5.2.32 (R04218), EC 2.5.1.32
   Prephytoene diphosphate + 248.688 prot_P37271 -> Diphosphate, Pyrophosphate + 15-cis-Phytoene  (chloroplast)
   Genes: At5g17230

60. 15-cis-phytoene:plastoquinone oxidoreductase (R09652), EC 1.3.5.5
   15-cis-Phytoene + 2 Plastoquinone-9 + 0.308135 prot_G01087 -> 2 Plastoquinol-9 + 9,15,9'-tricis-zeta-Carotene  (chloroplast)
   Genes: ATAre_2_4G21350

61. 9,15,9'-tricis-zeta-carotene cis-trans-isomerase (R09655), EC 5.2.1.12
   9,15,9'-tricis-zeta-Carotene + 1.42176 prot_Q9SAC0 -> 9,9'-dicis-zeta-Carotene  (chloroplast)
   Genes: At1g10830

62. 9,15,9'-tricis-zeta-carotene cis-trans-isomerase (reversible) (R09655_REV), EC 5.2.1.12
   9,9'-dicis-zeta-Carotene + 1.42176 prot_Q9SAC0 -> 9,15,9'-tricis-zeta-Carotene  (chloroplast)
   Genes: At1g10830

63. 9,9'-dicis-zeta-carotene:quinone oxidoreductase (R09656), EC 1.3.5.6
   Quinone + 9,9'-dicis-zeta-Carotene + 0.448082 prot_standard -> Hydroquinone + 7,9,9'-tricis-Neurosporene  (chloroplast)

64. 9,9'-dicis-zeta-carotene:quinone oxidoreductase (reversible) (R09656_REV), EC 1.3.5.6
   Hydroquinone + 7,9,9'-tricis-Neurosporene + 0.448082 prot_standard -> Quinone + 9,9'-dicis-zeta-Carotene  (chloroplast)

65. 7,9,9'-tricis-neurosporene:quinone oxidoreductase (R09658), EC 1.3.5.6
   Quinone + 7,9,9'-tricis-Neurosporene + 0.448082 prot_standard -> Hydroquinone + 7,9,7',9'-tetracis-Lycopene  (chloroplast)

66. 7,9,9'-tricis-neurosporene:quinone oxidoreductase (reversible) (R09658_REV), EC 1.3.5.6
   Hydroquinone + 7,9,7',9'-tetracis-Lycopene + 0.448082 prot_standard -> Quinone + 7,9,9'-tricis-Neurosporene  (chloroplast)

67. 15-cis-phytoene:plastoquinone oxidoreductase (R09653), EC 1.3.5.5
   15-cis-Phytoene + Plastoquinone-9 + 0.308135 prot_G01087 -> Plastoquinol-9 + 15,9'-dicis-Phytofluene  (chloroplast)
   Genes: ATAre_2_4G21350

68. 15,9'-dicis-phytofluene:plastoquinone oxidoreductase (R09654), EC 1.3.5.5
   Plastoquinone-9 + 15,9'-dicis-Phytofluene + 0.246928 prot_G01087 -> Plastoquinol-9 + 9,15,9'-tricis-zeta-Carotene  (chloroplast)
   Genes: ATAre_2_4G21350

69. prephytoene diphosphate:geranylgeranyl-diphosphate geranylgeranyltransferase; 2.5.2.32 (R07270), EC 2.5.1.32
   Prephytoene diphosphate + 208.583 prot_G01473 -> Diphosphate, Pyrophosphate + all-trans-Phytoene  (chloroplast)
   Genes: ATAre_2_5G24780

70. 15-cis-phytoene:plastoquinone oxidoreductase (R04786), EC 1.3.5.5
   all-trans-Phytoene + NAD+ + 0.308135 prot_G01087 -> NADH + H+, proton + all-trans-Phytofluene  (chloroplast)
   Genes: ATAre_2_4G21350

71. 15-cis-phytoene:acceptor oxidoreductase (R04787), EC 1.3.5.5, 1.3.99.30
   all-trans-Phytofluene + NAD+ + 0.246928 prot_G01087 -> NADH + H+, proton + all-trans-zeta-Carotene  (chloroplast)
   Genes: ATAre_2_4G21350